Pathway: Carbon fixation pathways in prokaryotes - Chlamydia trachomatis D-LC
KEGG pathway ctf00720
Organism: Chlamydia trachomatis D-LC (Prokaryotes > Bacteria > Chlamydiota > Chlamydia)
Derived from the reference map by orthology, which does not show that the pathway is active here.
Class: Metabolism > Energy metabolism

[Reactions]
- Acetyl-CoA => Malonyl-CoA. ATP + Acetyl-CoA + HCO3- <=> ADP + Orthophosphate + Malonyl-CoA (R00742, EC 6.4.1.2). Catalysed by acetyl-CoA carboxylase, biotin carboxylase subunit: accC (CTDLC_0124); acetyl-CoA carboxylase carboxyl transferase subunit alpha: accA (CTDLC_0265); acetyl-CoA carboxylase carboxyl transferase subunit beta: accD (CTDLC_0293); acetyl-CoA carboxylase biotin carboxyl carrier protein: accB (CTDLC_0123).
- Succinate <=> Fumarate. Quinone + Succinate <=> Hydroquinone + Fumarate (R02164, EC 1.3.5.1). Catalysed by succinate dehydrogenase flavoprotein subunit: sdhA (CTDLC_0592); succinate dehydrogenase iron-sulfur subunit: sdhB (CTDLC_0591); succinate dehydrogenase cytochrome b subunit: sdhC (CTDLC_0593).
- Fumarate <=> (S)-Malate. (S)-Malate <=> Fumarate + H2O (R01082, EC 4.2.1.2). Catalysed by fumarate hydratase, class II: fumC (CTDLC_0855).
- Oxaloacetate => (S)-Malate. (S)-Malate + NAD+ <=> Oxaloacetate + NADH + H+ (R00342, EC 1.1.1.37). Catalysed by malate dehydrogenase: mdhC (CTDLC_0376).
- Succinate => Succinyl-CoA. ATP + Succinate + CoA <=> ADP + Orthophosphate + Succinyl-CoA (R00405, EC 6.2.1.5). Catalysed by succinyl-CoA synthetase alpha subunit: sucD (CTDLC_0822); succinyl-CoA synthetase beta subunit: sucC (CTDLC_0821).
- 10-Formyltetrahydrofolate => 5,10-Methenyltetrahydrofolate. 5,10-Methenyltetrahydrofolate + H2O <=> 10-Formyltetrahydrofolate + H+ (R01655, EC 3.5.4.9). Catalysed by methylenetetrahydrofolate dehydrogenase (NADP+) / methenyltetrahydrofolate cyclohydrolase: folD (CTDLC_0078).
- 5,10-Methenyltetrahydrofolate => 5,10-Methylenetetrahydrofolate. 5,10-Methylenetetrahydrofolate + NADP+ <=> 5,10-Methenyltetrahydrofolate + NADPH (R01220, EC 1.5.1.5). Catalysed by methylenetetrahydrofolate dehydrogenase (NADP+) / methenyltetrahydrofolate cyclohydrolase: folD.
